cytochrome c biogenesis (system I type) in an organism or community that the file does not name
Subsystem of UTI89 (AuReMe/MeneVal), a genome-scale metabolic model of an organism or community that the file does not name. It holds 3 reactions and 3 genes.

1. cytochrome c biogenesis, possible subunit of a heme lyase
   protoheme [cytosol] + a CcmCDE complex [cytosol] + an oxidized unknown electron carrier [cytosol] + H+ [cytosol] -> a heme(III)-bound CcmCDE complex [extracellular] + a reduced unknown one electron carrier [cytosol]
   Genes: UTI89_C2475

2. RXN-21422
   an apo-[c-type cytochrome] with reduced L-cysteine residues + a CcmH protein with an internal disulfide bridge -> an apo-[c-type cytochrome]--CcmH disulfide  (cytosol)
   Genes: UTI89_C2472

3. RXN-21423
   an apo-[c-type cytochrome]--CcmH disulfide + a heme(III)-bound CcmE protein -> a CcmE-[c-type cytochrome--CcmH disulfide] complex  (cytosol)
   Genes: UTI89_C2474